Galactose metabolism in Candidatus Portiera aleyrodidarum BT-QVLC
Subsystem of Path2Models BMID000000142331, a genome-scale metabolic model of Candidatus Portiera aleyrodidarum BT-QVLC. It holds 2 reactions and 1 gene.
The model assigns no subsystems; reactions are grouped by the KEGG pathway of their KEGG reaction, so a group may be only a fragment of its pathway. Arrows are two-way because the pipeline did not curate directions.

reaction | equation | compartment | EC | gene rule | PMID
ATP:alpha-D-glucose 6-phosphotransferase | H(+) + alpha-D-glucose 6-phosphate(2-) + ADP ⇌ ATP + alpha-D-glucose | intracellular | 2.7.1.1, 2.7.1.2 | C548_204 | -
alpha-D-Glucose 6-phosphate phosphohydrolase | H2O + alpha-D-glucose 6-phosphate(2-) ⇌ phosphate + alpha-D-glucose | intracellular | 3.1.3.9 | C548_204 | -